One subsystem of Andres (Talon-Jost/SynCom), a genome-scale metabolic model of an organism or community that the file does not name: 10 reactions and 11 genes.

1. glutamate racemase, EC 5.1.1.3
   L-Glutamate <=> D-Glutamate  (cytosol)
   Genes: gnl_DSMZ_unitig_0_quiver_consensus_2224877_2225908 or gnl_DSMZ_unitig_0_quiver_consensus_3787173_3787856 or gnl_DSMZ_unitig_0_quiver_consensus_4082513_4083709

2. UDP-N-acetylmuramoyl-L-alanine:D-glutamate ligase(ADP-forming), EC 6.3.2.9
   ATP + D-Glutamate + UDP-N-acetylmuramoyl-L-alanine => Phosphate + H+ + ADP + UDP-N-acetylmuramoyl-L-alanyl-D-glutamate  (cytosol)
   Genes: gnl_DSMZ_unitig_0_quiver_consensus_5833252_5831918

3. UDP-N-acetylmuramoyl-L-alanyl-D-glutamate:L-lysine gamma-ligase (ADP-forming), EC 6.3.2.7
   ATP + L-Lysine + UDP-N-acetylmuramoyl-L-alanyl-D-glutamate => Phosphate + H+ + ADP + UDP-N-acetylmuramoyl-L-alanyl-D-glutamyl-L-lysine  (cytosol)
   Genes: gnl_DSMZ_unitig_0_quiver_consensus_5837146_5835773

4. UDP-N-acetylmuramoyl-L-alanyl-D-glutamyl-L-lysine:alanyl-D-alanine ligase (ADP-forming), EC 6.3.2.10
   ATP + Ala-Ala + UDP-N-acetylmuramoyl-L-alanyl-D-glutamyl-L-lysine => Phosphate + H+ + ADP + UDP-N-acetylmuramoyl-L-alanyl-D-glutamyl-L-lysyl-D-alanyl-D-alanine  (cytosol)
   Genes: gnl_DSMZ_unitig_0_quiver_consensus_5835651_5834377

5. Phosphoenolpyruvate:UDP-N-acetyl-D-glucosamine 1-carboxyvinyl-transferase, EC 2.5.1.7
   Phosphoenolpyruvate + UDP-N-acetylglucosamine => Phosphate + UDP-N-acetylglucosamine enolpyruvate  (cytosol)
   Genes: gnl_DSMZ_unitig_0_quiver_consensus_1069546_1070808

6. UDP-N-acetylmuramate:NADP+ oxidoreductase, EC 1.3.1.98, 1.1.1.158
   H+ + NADH + UDP-N-acetylglucosamine enolpyruvate => NAD + UDP-MurNAc  (cytosol)
   Genes: gnl_DSMZ_unitig_0_quiver_consensus_1951535_1952539

7. UDP-N-acetylmuramate:L-alanine ligase (ADP-forming), EC 6.3.2.8
   ATP + L-Alanine + UDP-MurNAc => Phosphate + H+ + ADP + UDP-N-acetylmuramoyl-L-alanine  (cytosol)
   Genes: gnl_DSMZ_unitig_0_quiver_consensus_5829615_5828245

8. UDP-N-acetylmuramate:NADP+ oxidoreductase, EC 1.3.1.98, 1.1.1.158
   H+ + NADPH + UDP-N-acetylglucosamine enolpyruvate => NADP + UDP-MurNAc  (cytosol)
   Genes: gnl_DSMZ_unitig_0_quiver_consensus_1951535_1952539

9. D-AlanineD-Alanine ligase (ADP-forming), EC 6.3.2.4
   ATP + 2 D-Alanine => Phosphate + H+ + ADP + Ala-Ala  (cytosol)
   Genes: gnl_DSMZ_unitig_0_quiver_consensus_5828137_5827250 or gnl_DSMZ_unitig_0_quiver_consensus_5947535_5946447

10. UDP-N-acetylmuramoyl-L-alanyl-D-glutamyl-meso-2,6-diaminoheptanedioate:D-alanyl-D-alanine ligase(ADP-forming), EC 6.3.2.10
   ATP + Ala-Ala + UDP-N-acetylmuramoyl-L-alanyl-D-gamma-glutamyl-meso-2-6-diaminopimelate => Phosphate + H+ + ADP + UDP-N-acetylmuramoyl-L-alanyl-D-glutamyl-6-carboxy-L-lysyl-D-alanyl- D-alanine  (cytosol)
   Genes: gnl_DSMZ_unitig_0_quiver_consensus_5835651_5834377

Genes: gnl_DSMZ_unitig_0_quiver_consensus_2224877_2225908, gnl_DSMZ_unitig_0_quiver_consensus_3787173_3787856, gnl_DSMZ_unitig_0_quiver_consensus_4082513_4083709, gnl_DSMZ_unitig_0_quiver_consensus_1069546_1070808, gnl_DSMZ_unitig_0_quiver_consensus_5828137_5827250, gnl_DSMZ_unitig_0_quiver_consensus_5947535_5946447, gnl_DSMZ_unitig_0_quiver_consensus_5833252_5831918, gnl_DSMZ_unitig_0_quiver_consensus_5837146_5835773, gnl_DSMZ_unitig_0_quiver_consensus_1951535_1952539, gnl_DSMZ_unitig_0_quiver_consensus_5829615_5828245, gnl_DSMZ_unitig_0_quiver_consensus_5835651_5834377

Subsystem: UDP-N-acetylmuramoyl-pentapeptide biosynthesis II (lysine-containing)